De Novo Triacylglycerol Biosynthesis TG(a-21:0/i-17:0/i-15:0) (PW164529)

Organism: Bos taurus
Category: Metabolic
Propagated by homology from PW039456

Description:
A triglyceride (TG, triacylglycerol, TAG, or triacylglyceride) is an ester derived from glycerol and three fatty acids. Triglycerides are the main constituents of body fat in humans and other animals, as well as vegetable fat. They are also present in the blood to enable the bidirectional transference of adipose fat and blood glucose from the liver, and are a major component of human skin oils. (Wikipedia) De novo biosynthesis of triglycerides is also known as the phosphatidic acid pathway, and it is mainly associated with the liver and adipose tissue. All membrane-localized enzymes are coloured dark green in the image. First, dihydroxyacetone phosphate (or glycerone phosphate) from glycolysis is used by the cytosolic enzyme glycerol-3-phosphate dehydrogenase [NAD(+)] to synthesize sn-glycerol 3-phosphate. Second, the mitochondrial outer membrane enzyme glycerol-3-phosphate acyltransferase esterifies an acyl-group to the sn-1 position of sn-glycerol 3-phosphate to form 1-acyl-sn-glycerol 3-phosphate (lysophosphatidic acid or LPA). The next three steps are localized to the endoplasmic reticulum membrane. The enzyme 1-acyl-sn-glycerol-3-phosphate acyltransferase converts LPA into phosphatidic acid (1,2-diacyl-sn-glycerol 3-phosphate) by esterifying an acyl-group to the sn-2 position of the glycerol backbone. Next, magnesium-dependent phosphatidate phosphatase catalyzes the conversion of phosphatidic acid into diacylglycerol. Last, the enzyme diacylglycerol O-acyltransferase synthesizes triacylglycerol from diacylglycerol and a fatty acyl-CoA.

Proteins:
Glycerol-3-phosphate dehydrogenase [NAD(+)], cytoplasmic (GPD1, Q5EA88)

Metabolites:
Anteisoheneicosanoyl-CoA; Coenzyme A; DG(a-21:0/i-17:0/0:0); Dihydroxyacetone phosphate; Glycerol 3-phosphate; Hydrogen Ion; Isoheptadecanoyl-CoA; Isopentadecanoyl-CoA; LysoPA(a-21:0/0:0); NAD; NADH; PA(a-21:0/i-17:0); Phosphate; TG(a-21:0/i-17:0/i-15:0); Water

Reactions among these elements:
1. Dihydroxyacetone phosphate + NADH => Glycerol 3-phosphate + NAD; enzyme: Glycerol-3-phosphate dehydrogenase [NAD(+)], cytoplasmic (GPD1)
2. Anteisoheneicosanoyl-CoA + Glycerol 3-phosphate => Coenzyme A + LysoPA(a-21:0/0:0); enzyme: Glycerol-3-phosphate acyltransferase (GNPAT)
3. LysoPA(a-21:0/0:0) + Isoheptadecanoyl-CoA => Coenzyme A + PA(a-21:0/i-17:0); enzyme: 1-Acyl-sn-glycerol-3-phosphate acyltransferase (AGPAT1)
4. PA(a-21:0/i-17:0) + Water => DG(a-21:0/i-17:0/0:0) + Phosphate; enzyme: Phosphatidate phosphatase
5. DG(a-21:0/i-17:0/0:0) + Isopentadecanoyl-CoA => TG(a-21:0/i-17:0/i-15:0) + Coenzyme A; enzyme: Diacylglycerol O-acyltransferase